Xylene degradation in Vibrio fischeri (strain ATCC 700601 / ES114)
Subsystem of Path2Models BMID000000141632, a genome-scale metabolic model of Vibrio fischeri (strain ATCC 700601 / ES114). It holds 3 reactions and 3 genes.
The model assigns no subsystems; reactions are grouped by the KEGG pathway of their KEGG reaction, so a group may be only a fragment of its pathway. Arrows are two-way because the pipeline did not curate directions.

1. acetaldehyde:NAD+ oxidoreductase (CoA-acetylating) (MNXR353_i), EC 1.2.1.10
   H(+) + NADH(2-) + acetyl-CoA(4-) <=> CoA + acetaldehyde + NAD(+)  (intracellular)
   Genes: adhE or MetaCyc_GIWP_968_MONOMER
   KEGG R00228

2. R05297 (MNXR55808_i), EC 4.2.1.132, 4.2.1.80
   2-Hydroxy-cis-hex-2,4-dienoate + H2O <=> 4-hydroxy-2-oxohexanoate  (intracellular)
   KEGG R05297, R05864

3. R05298 (MNXR2998_i), EC 4.1.3.-, 4.1.3.39
   pyruvate + propanal <=> 4-hydroxy-2-oxohexanoate  (intracellular)
   Genes: MetaCyc_GIWP_291_MONOMER
   KEGG R05298

Genes: adhE, MetaCyc_GIWP_968_MONOMER, MetaCyc_GIWP_291_MONOMER